Transport in Prochlorococcus marinus str. AS9601
Subsystem of KBase model GCF_000015645.1, a genome-scale metabolic model of Prochlorococcus marinus str. AS9601. It holds 33 reactions and 13 genes.
The model file names no subsystems; reactions are grouped by the subsystem or pathway that their identifiers have in BiGG, VMH, KEGG or MetaCyc, so a group may be only a fragment of its pathway.

1. Lead (Pb+2) ABC transporter
   H2O [cytosol] + ATP [cytosol] + Pb [cytosol] => ADP [cytosol] + Phosphate [cytosol] + H+ [cytosol] + Pb [extracellular space]
   Genes: A9601_RS09830

2. oligopeptide-transporting ATPase, EC 3.6.3.23, 3.A.1.5.-
   H2O [cytosol] + ATP [cytosol] + L-alanylglycine [extracellular space] => ADP [cytosol] + Phosphate [cytosol] + H+ [cytosol] + L-alanylglycine [cytosol]
   Genes: A9601_RS11390 or A9601_RS14590

3. Dipeptide transport via ABC system (ala-thr), EC 3.A.1.5.-
   H2O [cytosol] + ATP [cytosol] + ala-L-Thr-L [extracellular space] => ADP [cytosol] + Phosphate [cytosol] + H+ [cytosol] + ala-L-Thr-L [cytosol]
   Genes: A9601_RS11390 or A9601_RS14590

4. Dipeptide transport via ABC system (ala-glu), EC 3.A.1.5.-
   H2O [cytosol] + ATP [cytosol] + ala-L-glu-L [extracellular space] => ADP [cytosol] + Phosphate [cytosol] + H+ [cytosol] + ala-L-glu-L [cytosol]
   Genes: A9601_RS11390 or A9601_RS14590

5. oligopeptide-transporting ATPase, EC 3.6.3.23, 3.A.1.5.-
   H2O [cytosol] + ATP [cytosol] + Cys-Gly [extracellular space] => ADP [cytosol] + Phosphate [cytosol] + H+ [cytosol] + Cys-Gly [cytosol]
   Genes: A9601_RS11390 or A9601_RS14590

6. oligopeptide-transporting ATPase, EC 3.6.3.23, 3.A.1.5.-
   H2O [cytosol] + ATP [cytosol] + Gly-Met [extracellular space] => ADP [cytosol] + Phosphate [cytosol] + H+ [cytosol] + Gly-Met [cytosol]
   Genes: A9601_RS11390 or A9601_RS14590

7. oligopeptide-transporting ATPase, EC 3.6.3.23, 3.A.1.5.-
   H2O [cytosol] + ATP [cytosol] + ala-L-asp-L [extracellular space] => ADP [cytosol] + Phosphate [cytosol] + H+ [cytosol] + ala-L-asp-L [cytosol]
   Genes: A9601_RS11390 or A9601_RS14590

8. Gly-Phe ABC transporters, EC 3.A.1.5.-
   H2O [cytosol] + ATP [cytosol] + Gly-Phe [extracellular space] => ADP [cytosol] + Phosphate [cytosol] + H+ [cytosol] + Gly-Phe [cytosol]
   Genes: A9601_RS11390 or A9601_RS14590

9. Gly-Cys ABC transporters, EC 3.A.1.5.-
   H2O [cytosol] + ATP [cytosol] + Gly-Cys [extracellular space] => ADP [cytosol] + Phosphate [cytosol] + H+ [cytosol] + Gly-Cys [cytosol]
   Genes: A9601_RS11390 or A9601_RS14590

10. oligopeptide-transporting ATPase, EC 3.6.3.23, 3.A.1.5.-
   H2O [cytosol] + ATP [cytosol] + Gly-Gln [extracellular space] => ADP [cytosol] + Phosphate [cytosol] + H+ [cytosol] + Gly-Gln [cytosol]
   Genes: A9601_RS11390 or A9601_RS14590

11. Mg2+-importing ATPase, EC 3.6.3.2, 7.2.2.m
   H2O [cytosol] + ATP [cytosol] + Mg [extracellular space] => ADP [cytosol] + Phosphate [cytosol] + H+ [cytosol] + Mg [cytosol]

12. Gly-Try ABC transporters, EC 3.A.1.5.-
   H2O [cytosol] + ATP [cytosol] + Gly-Tyr [extracellular space] => ADP [cytosol] + Phosphate [cytosol] + H+ [cytosol] + Gly-Tyr [cytosol]
   Genes: A9601_RS11390 or A9601_RS14590

13. Proton sodium antiport
   H+ [cytosol] + Na+ [extracellular space] <=> H+ [extracellular space] + Na+ [cytosol]
   Genes: A9601_RS17620 or A9601_RS17620

14. chlorideion transport out via diffusion
   Cl- [cytosol] <=> Cl- [extracellular space]
   Genes: A9601_RS18140

15. oligopeptide-transporting ATPase, EC 3.6.3.23, 3.A.1.5.-
   H2O [cytosol] + ATP [cytosol] + Ala-Leu [extracellular space] => ADP [cytosol] + Phosphate [cytosol] + H+ [cytosol] + Ala-Leu [cytosol]
   Genes: A9601_RS11390 or A9601_RS14590

16. oligopeptide-transporting ATPase, EC 3.6.3.23
   H2O [cytosol] + ATP [cytosol] + gly-asp-L [extracellular space] => ADP [cytosol] + Phosphate [cytosol] + H+ [cytosol] + gly-asp-L [cytosol]
   Genes: A9601_RS11390 or A9601_RS14590

17. Dipeptide transport via ABC system (gly-pro-L), EC 3.A.1.5.-
   H2O [cytosol] + ATP [cytosol] + gly-pro-L [extracellular space] => ADP [cytosol] + Phosphate [cytosol] + H+ [cytosol] + gly-pro-L [cytosol]
   Genes: A9601_RS11390 or A9601_RS14590

18. sulfate transport in via proton symport, EC 2.A.53.-.-
   Sulfate [extracellular space] + H+ [extracellular space] <=> Sulfate [cytosol] + H+ [cytosol]
   Genes: A9601_RS12530 and A9601_RS10250

19. cytochrome-c oxidase (H+/e- = 2), EC 1.9.3.1
   0.5 O2 [cytosol] + 6 H+ [cytosol] + 2 Cytochrome c2+ [cytosol] <=> H2O [cytosol] + 4 H+ [extracellular space] + 2 Cytochrome c3+ [cytosol]
   Genes: A9601_RS11520 and A9601_RS11525 and A9601_RS11515

20. Gly-Leu ABC transporters, EC 3.A.1.5.-
   H2O [cytosol] + ATP [cytosol] + Gly-Leu [extracellular space] => ADP [cytosol] + Phosphate [cytosol] + H+ [cytosol] + Gly-Leu [cytosol]
   Genes: A9601_RS11390 or A9601_RS14590

21. Biotin ABC transporter
   H2O [cytosol] + ATP [cytosol] + BIOT [extracellular space] => ADP [cytosol] + Phosphate [cytosol] + H+ [cytosol] + BIOT [cytosol]
   Genes: A9601_RS13635

22. ABC-type manganese permease complex, EC 3.6.3.35, 3.A.1.15.-, 7.2.2.c
   H2O [cytosol] + ATP [cytosol] + Mn2+ [extracellular space] => ADP [cytosol] + Phosphate [cytosol] + Mn2+ [cytosol] + H+ [cytosol]
   Genes: A9601_RS12320 and A9601_RS12315

23. O2 transport via diffusion
   O2 [extracellular space] <=> O2 [cytosol]

24. Dipeptide transport via ABC system (gly-glu)
   H2O [cytosol] + ATP [cytosol] + gly-glu-L [extracellular space] => ADP [cytosol] + Phosphate [cytosol] + H+ [cytosol] + gly-glu-L [cytosol]
   Genes: A9601_RS11390 or A9601_RS14590

25. oligopeptide-transporting ATPase, EC 3.6.3.23, 3.A.1.5.-
   H2O [cytosol] + ATP [cytosol] + Ala-Gln [extracellular space] => ADP [cytosol] + Phosphate [cytosol] + H+ [cytosol] + Ala-Gln [cytosol]
   Genes: A9601_RS11390 or A9601_RS14590

26. Dipeptide transport via ABC system (met-ala), EC 3.A.1.5.-
   H2O [cytosol] + ATP [cytosol] + met-L-ala-L [extracellular space] => ADP [cytosol] + Phosphate [cytosol] + H+ [cytosol] + met-L-ala-L [cytosol]
   Genes: A9601_RS11390 or A9601_RS14590

27. Dipeptide transport via ABC system (gly-asn), EC 3.A.1.5.-
   H2O [cytosol] + ATP [cytosol] + gly-asn-L [extracellular space] => ADP [cytosol] + Phosphate [cytosol] + H+ [cytosol] + gly-asn-L [cytosol]
   Genes: A9601_RS11390 or A9601_RS14590

28. oligopeptide-transporting ATPase, EC 3.6.3.23, 3.A.1.5.-
   H2O [cytosol] + ATP [cytosol] + Ala-His [extracellular space] => ADP [cytosol] + Phosphate [cytosol] + H+ [cytosol] + Ala-His [cytosol]
   Genes: A9601_RS11390 or A9601_RS14590

29. CO2 transporter via diffusion
   CO2 [extracellular space] <=> CO2 [cytosol]

30. Ammonia transport via diffusion
   NH3 [extracellular space] => NH3 [cytosol]

31. cobalt transport in/out via permease (no H+)
   Co2+ [extracellular space] => Co2+ [cytosol]

32. Copper transport via ABC system
   H2O [cytosol] + ATP [cytosol] + Cu2+ [extracellular space] => ADP [cytosol] + Phosphate [cytosol] + Cu2+ [cytosol] + H+ [cytosol]
   Genes: A9601_RS09830

33. Copper-transporting ATPase, EC 3.6.3.-, 3.6.3.4, 3.A.3.-.-
   H2O [cytosol] + ATP [cytosol] + Cu2+ [cytosol] => ADP [cytosol] + Phosphate [cytosol] + Cu2+ [extracellular space] + H+ [cytosol]
   Genes: A9601_RS09830

Genes: A9601_RS09830, A9601_RS11390, A9601_RS14590, A9601_RS17620, A9601_RS18140, A9601_RS12530, A9601_RS10250, A9601_RS11520, A9601_RS11525, A9601_RS11515, A9601_RS13635, A9601_RS12320, A9601_RS12315